iIS312_Epimastigote_20260219_7166 (ranaabarghout/kinGEMs): type IV lipoteichoic acid biosynthesis (S. pneumoniae)
Organism: an organism or community that the file does not name
1 reaction.
The model file names no subsystems; reactions are grouped by the subsystem or pathway that their identifiers have in BiGG, VMH, KEGG or MetaCyc, so a group may be only a fragment of its pathway.

Boundary reactions, extracellular space, leaves the system: Choline.